beta-Lactam resistance - Cedecea neteri M006
KEGG pathway cem01501
Organism: Cedecea neteri M006 (Prokaryotes > Bacteria > Enterobacteria > Cedecea)
Projected from a reference pathway through KEGG orthologs, so not all of it need apply to this organism.
Class: Human Diseases > Drug resistance: antimicrobial

[Interactions and regulation (reference wiring, genes placed by orthology)]
  UDPMurNAc(oyl-L-Ala-D-gamma-Glu-L-Lys-D-Ala-D-Ala) inhibits LH23_07275 [ampR].
  LH23_12855 [ompF] activates beta-Lactam antibiotics.
  beta-Lactam antibiotics inhibits mrcA, LH23_11390 [mrdA], LH23_08915 [ftsI]/LH23_19140 [ftsI] and the complex of LH23_13365 [acrB]/LH23_22805 [acrB] + LH23_13370 [acrA]/LH23_22800 [acrA] + LH23_02220 [tolC]/LH23_13360 [oprM]/LH23_16910 [oprM].
  beta-Lactam antibiotics indirectly activates ampG and oppB group (oppB, oppD, LH23_13045 [oppA], LH23_17940 [oppA], LH23_18415 [oppA], LH23_18405 [oppC], LH23_18395 [oppF]).
  oppB group indirectly activates LH23_13780 [nagZ].
  ampG indirectly activates LH23_13780 [nagZ].
  LH23_13780 [nagZ] indirectly inhibits LH23_07275 [ampR].
  LH23_21415 [ompC] activates beta-Lactam antibiotics.

[Genes]
  LH23_12855: porin [K09476]
  LH23_21415: membrane protein [K09475]
  ampG (LH23_10270): muropeptide transporter [K08218]
  LH23_13780: beta-hexosaminidase [K01207; EC 3.2.1.52]
  LH23_07275: LysR family transcriptional regulator [K17850]
  LH23_13045: peptide ABC transporter substrate-binding protein [K15580]
  LH23_17940: peptide ABC transporter substrate-binding protein [K15580]
  LH23_18415: peptide ABC transporter substrate-binding protein [K15580]
  oppB (LH23_18410): oligopeptide transporter permease [K15581]
  LH23_18405: peptide ABC transporter permease [K15582]
  oppD (LH23_18400): oligopeptide transporter ATP-binding component [K15583]
  LH23_18395: peptide ABC transporter ATP-binding protein [K10823]
  LH23_13370: acriflavine resistance protein E [K03585]
  LH23_22800: multidrug transporter [K03585]
  LH23_13365: multidrug transporter [K18138]
  LH23_22805: multidrug transporter [K18138]
  LH23_13360: multidrug transporter [K18139]
  LH23_16910: RND transporter [K18139]
  LH23_02220: membrane protein [K12340]
  mrcA (LH23_03780): penicillin-binding protein 1A [K05366; EC 2.4.99.28, 3.4.16.4]
  LH23_11390: penicillin-binding protein 2 [K05515; EC 3.4.16.4]
  LH23_08915: cell division protein FtsI [K03587; EC 3.4.16.4]
  LH23_19140: peptidoglycan synthase [K03587; EC 3.4.16.4]
